AGORA2 Salmonella enterica subsp enterica serovar Gallinarum str 287 91: Exchange/demand reaction
Organism: Salmonella enterica subsp enterica serovar Gallinarum str 287 91
228 reactions and 111 genes.

1. Demand for ATP, Cytosolic (DM_atp_c_)
   ATP + Water -> ADP + proton + hydrogenphosphate  (cytosol)

2. DNA replication (dreplication)
   -> DNA replication  (cytosol)
   Genes: (WP_000059088.1 or SG_RS18240) and SG_RS15455 and unknown genes and SG_RS16770 and SG_RS12370 and (SG_RS07100 or WP_000513585.1) and SG_RS17715 and SG_RS15490 and (WP_000072047.1 or SG_RS18255) and unknown gene and (SG_RS15640 or WP_000918865.1) and SG_RS18245 and unknown gene and SG_RS01180 and SG_RS20725 and SG_RS02480 and unknown gene and SG_RS03245 and (SG_RS11565 or WP_001281212.1) and SG_RS09720 and unknown genes

3. Protein biosynthesis (pbiosynthesis)
   -> Protein biosynthesis  (cytosol)
   Genes: SG_RS17450 and SG_RS20325 and SG_RS20240 and SG_RS16295 and SG_RS04585 and SG_RS20320 and SG_RS18235 and SG_RS20200 and SG_RS19120 and SG_RS20335 and SG_RS20260 and SG_RS20230 and SG_RS16080 and SG_RS15975 and SG_RS08980 and SG_RS20245 and SG_RS20270 and (SG_RS16765 or SG_RS02405) and SG_RS20235 and SG_RS20275 and SG_RS15635 and SG_RS20225 and SG_RS21425 and (SG_RS02410 or SG_RS20310) and SG_RS08985 and unknown gene and SG_RS20250 and SG_RS20220 and SG_RS02740 and SG_RS21745 and SG_RS20255 and SG_RS20285 and (SG_RS20005 or SG_RS21945) and SG_RS08975 and SG_RS01105 and unknown gene and SG_RS20300 and SG_RS19125 and SG_RS20205 and SG_RS01205 and SG_RS05800 and SG_RS20290 and SG_RS20215 and SG_RS13340 and SG_RS16085 and SG_RS09770 and SG_RS03255 and SG_RS20170 and SG_RS16290 and SG_RS20280 and SG_RS18760 and SG_RS20210 and SG_RS08990 and SG_RS12845 and SG_RS20315 and SG_RS08425 and SG_RS14765 and SG_RS20295 and SG_RS13730 and SG_RS17445 and SG_RS11030 and SG_RS13325 and (SG_RS20370 or WP_001285172.1) and SG_RS20265 and SG_RS05840 and SG_RS00235 and SG_RS04770 and SG_RS18755 and unknown gene and SG_RS20165 and SG_RS21410 and unknown gene and SG_RS17455 and SG_RS12310 and SG_RS00220 and SG_RS21420 and SG_RS09000

4. RNA transcription (rtranscription)
   -> RNA transcription  (cytosol)
   Genes: SG_RS13330 and SG_RS17435 and unknown gene and SG_RS17440 and unknown gene and SG_RS15605 and SG_RS12110 and (WP_001031035.1 or SG_RS15995) and SG_RS20330 and (SG_RS18230 or WP_000239725.1) and (SG_RS15645 or WP_001120166.1) and unknown gene and SG_RS13140

Boundary reactions, cytosol, leaves the system: 4-Hydroxy-benzyl alcohol; 5-deoxyribose; 5-Methylthio-D-ribose; S-Adenosyl-4-methylthio-2-oxobutanoate; Hydroquinone; Sodium; Biotin; 5-Deoxyadenosine; [ThiS protein].

Boundary reactions, cytosol, both ways: 4,5-dihydroxy-2,3-pentanedione; Produced biomass; Peptidoglycan polymer (n-1 subunits); 5,6-Dimethylbenzimidazole; Sulfur; Thiocarboxy-[ThiS protein].

Boundary reactions, extracellular space, both ways: (S)-propane-1,2-diol; 1,5-Diaminopentane; 2-Dehydro-3-deoxy-D-gluconate; 2-Demethylmenaquinone 8; (3,4-dihydroxyphenyl)acetate; L-dopa; 3-Hydroxyphenylacetate; 4-Aminobutanoate; (4-hydroxyphenyl)acetaldehyde; 5-Aminosalicylic Acid (Mesalamine); 5-Fluorouracil; 5-Methylthioadenosine; 7-Aminoclonazepam; chenodeoxycholate; Acetate; N-Acetyl-5-Aminosalicylic Acid; Acetaldehyde; N-acetyl-D-glucosamine; N-Acetylisoniazid; N-acetylneuraminate; Adenosine; Adenosylcobalamin; 2-Oxoglutarate; D-alanine; L-alanine; L-alanyl-L-aspartate; L-alanyl-L-glutamine; L-alanyl-L-glutamate; L-alanylglycine; L-alanyl-L-histidine; L-alanyl-L-leucine; L-alanyl-L-threonine; Allantoin; 7-Amino Nitrozepam; D-Arabinose; L-arabinose; Arabinotriose; Arbutin; L-arginine; L-aspartate; (R)-3-hydroxybutyrate; benzoate; Benzamide; calcium(2+); Cob(I)alamin; Cob(II)alamin; Cadmium; L-cysteinylglycine; Chloramphenicol; Cholate; Citrate; Chloride; Carbon dioxide; Co2+; L-Carnitine; cytosine; crotonobetaine; Cu2+; L-cysteine; Cytidine; Clonazepam; 2-deoxyadenosine; deoxycholic acid; Deoxycytidine; Gemcitabine; 2,2-Difluorodeoxyuridine; glycochenodeoxycholate; Deoxyguanosine; Deoxyinosine; Dimethyl sulfide; Dimethyl sulfoxide; Dopamine; 2-deoxy-D-ribose; Deoxyuridine; Ethanolamine; Ethanol; 5-Fluorocytosine; Fe2+; Fe3+; Ferrichrome; Formate; D-Fructose; L-Fucose 1-phosphate; L-fucose; Fumarate; D-Glucose 6-phosphate; D-Galactose; D-Galactarate; D-Galactonate; galactitol; D-Galacturonate; D-Glucosamine; gamma-butyrobetaine; glycolaldehyde; glycocholate; D-glucose; D-gluconate; D-glucarate(2-); D-glucuronate; L-glutamine; L-glutamate; Glycine; Glycyl-L-asparagine; Glycyl-L-aspartate; glycine betaine; Glycerol; Glycerol 3-phosphate; Gly-Cys; Glycyl-L-glutamine; Glycyl-L-glutamate; Glycylleucine; Glycyl-L-methionine; Glycylphenylalanine; Glycylproline; Glycyl-L-tyrosine; Guanosine; proton; Water; Hydrogen sulfide; Hexadecanoate (n-C16:0); Hg2+; L-histidine; Hypoxanthine; L-Idonate; L-isoleucine; Inosine; Isoniazid; potassium; D-lactate; L-lactate; L-leucine; L-lysine; L-malate; Maltose; Maltohexaose; maltotriose; D-Mannose; D-Mannose 6-phosphate; mannotriose (beta-1,4); Melibiose; methanol; D-Methionine; L-methionine; L-methionyl-L-alanine; L-methionine-R-sulfoxide; L-Methionine Sulfoxide; magnesium; Mn2+; D-Mannitol; Menaquinone 8.

Boundary reactions, extracellular space, both ways: Sodium; Nitrosochloramphenicol; Ammonium; NMN; Nitrite; Nitrate; Nitrazepam, Benzalin, Neozepam; O2; Oxaloacetate; octadecanoate (n-C18:0); Ornithine; oxalate(2-); Lead; p-Cresol; L-phenylalanine; Protoheme; hydrogenphosphate; Pimelate; (R)-Pantothenate; Propionate; Diphosphate; Phenylpropanoate; L-proline; Putrescine; Pyruvate; D-ribose; L-Rhamnose; Salicin; D-glucitol; selenate; selenite; D-serine; L-serine; Siroheme; sulfate; Spermidine; Succinate; Sucrose; Taurine; taurocholate; taurochenodeoxycholate; Taurodeoxycholic acid; Thiamin; L-threonine; Thymidine; trimethylamine; Trimethylamine N-oxide; Trehalose; L-tryptophan; thiosulfate(2-); tetradecanoate (n-C14:0); L-tyrosine; uracil; Uridine; L-valine; Xanthine; xanthosine; aldehydo-D-xylose; Zinc.